Amino sugar and nucleotide sugar metabolism in Cellulomonas flavigena DSM 20109
Subsystem of KBase model GCF_000092865.1, a genome-scale metabolic model of Cellulomonas flavigena DSM 20109. It holds 11 reactions and 12 genes.
The model file names no subsystems; reactions are grouped by the subsystem or pathway that their identifiers have in BiGG, VMH, KEGG or MetaCyc, so a group may be only a fragment of its pathway.

1. N-Acetyl-D-glucosamine-6-phosphate amidohydrolase (rxn01484_c0), EC 3.5.1.25
   H2O + N-Acetyl-D-glucosamine 6-phosphate ⇌ Acetate + D-Glucosamine phosphate  (cytosol)
   Genes: CFLA_RS05450 and CFLA_RS15800
   KEGG R02059

2. D-Glucosamine 1-phosphate 1,6-phosphomutase (rxn01485_c0), EC 5.4.2.10
   D-Glucosamine1-phosphate ⇌ D-Glucosamine phosphate  (cytosol)
   Genes: CFLA_RS13175 and CFLA_RS13185
   KEGG R02060

3. UDP-N-acetylmuramate:NADP+ oxidoreductase (rxn02285_c0), EC 1.1.1.158, 1.3.1.98
   NADP + UDP-MurNAc ⇌ NADPH + H+ + UDP-N-acetylglucosamine enolpyruvate  (cytosol)
   Genes: CFLA_RS13580
   KEGG R03192

4. Phosphoenolpyruvate:UDP-N-acetyl-D-glucosamine 1-carboxyvinyl-transferase (rxn00461_c0), EC 2.5.1.7
   UDP-N-acetylglucosamine + Phosphoenolpyruvate ⇌ Phosphate + UDP-N-acetylglucosamine enolpyruvate  (cytosol)
   Genes: CFLA_RS11700
   KEGG R00660

5. chitobiose N-acetylglucosaminohydrolase (rxn00016_c0), EC 3.2.1.52
   H2O + Chitobiose → 2 N-Acetyl-D-glucosamine  (cytosol)
   Genes: CFLA_RS04235
   KEGG R00022

6. N-acetyl-D-glucosamine 2-epimerase (rxn00897_c0), EC 2.7.1.59, 5.1.3.8
   N-Acetyl-D-glucosamine ⇌ N-Acetyl-D-mannosamine  (cytosol)
   Genes: CFLA_RS16045
   KEGG R01207

7. Acetyl-CoA:D-glucosamine-1-phosphate N-acetyltransferase (rxn03638_c0), EC 2.3.1.157
   Acetyl-CoA + D-Glucosamine1-phosphate → CoA + H+ + N-Acetyl-D-glucosamine1-phosphate  (cytosol)
   Genes: CFLA_RS04420
   KEGG R05332

8. UTP:N-acetyl-alpha-D-glucosamine-1-phosphate uridylyltransferase (rxn00293_c0), EC 2.7.7.23
   UTP + N-Acetyl-D-glucosamine1-phosphate ⇌ PPi + UDP-N-acetylglucosamine  (cytosol)
   Genes: CFLA_RS04420
   KEGG R00416

9. UDP-N-acetyl-D-glucosamine 2-epimerase (rxn00292_c0), EC 3.2.1.183, 5.1.3.14
   H2O + UDP-N-acetylglucosamine → UDP + N-Acetyl-D-mannosamine  (cytosol)
   Genes: CFLA_RS03820
   KEGG R00414

10. UDP-N-acetyl-D-glucosamine 4-epimerase (rxn00295_c0), EC 5.1.3.2, 5.1.3.7
   UDP-N-acetylglucosamine ⇌ UDP-N-acetyl-D-galactosamine  (cytosol)
   Genes: CFLA_RS14625 and CFLA_RS18115
   KEGG R00418

11. UDP-N-acetyl-D-glucosamine 2-epimerase (rxn00297_c0), EC 5.1.3.14
   UDP-N-acetylglucosamine ⇌ UDP-N-acetyl-D-mannosamine  (cytosol)
   Genes: CFLA_RS03820
   KEGG R00420